Caffeine metabolism in Kineococcus radiotolerans (strain ATCC BAA-149 / DSM 14245 / SRS30216)
Subsystem of Path2Models BMID000000140563, a genome-scale metabolic model of Kineococcus radiotolerans (strain ATCC BAA-149 / DSM 14245 / SRS30216). It holds 1 reaction and 1 gene.
The model assigns no subsystems; reactions are grouped by the KEGG pathway of their KEGG reaction, so a group may be only a fragment of its pathway. Arrows are two-way because the pipeline did not curate directions.

1. R07981 (MNXR60597_i), EC 1.7.3.3
   2 H2O + 1,3,7-trimethyluric acid + dioxygen <=> CO(2) + hydrogen peroxide + 3,6,8-Trimethylallantoin  (intracellular)
   Genes: Krad_2071
   KEGG R07981